Vitamin A metabolism in Escherichia coli KTE127
Subsystem of AGORA2 Escherichia coli KTE127, a genome-scale metabolic model of Escherichia coli KTE127, version 2.01. It holds 4 reactions and 12 genes.

1. Retinol Dehydrogenase (All-Trans) (RDH1), EC 1.1.1.1, 1.1.1.105
   NAD+ + All-trans-Retinol ⇌ H+ + NADH + All-trans-Retinal  (cytosol)
   Genes: A1YE_RS13560 or A1YE_RS21360 or A1YE_RS12660 or WP_000645191.1 or WP_001058802.1 or WP_001362455.1 or A1YE_RS18730 or A1YE_RS00925

2. Retinol Isomerase (11-Cis) (RETI1), EC 5.2.1.7
   All-trans-Retinol ⇌ 11-cis-retinol  (cytosol)
   Genes: WP_001216325.1

3. Long-Chain-Alcohol O-Fatty-Acyltransferase (HMR_6671), EC 2.3.1.75, 2.3.1.76, 2.3.1.135
   Palmitoyl-CoA (n-C16:0CoA) + 11-cis-retinol ⇌ 11-Cis-Retinyl-Palmitate + CoA  (cytosol)
   Genes: A1YE_RS07865 or WP_000582992.1 or WP_000086716.1

4. Acyl-CoA:retinol O-acyltransferase (RTNLAT)
   Acyl coenzyme A + All-trans-Retinol ⇌ Retinyl Ester + CoA + H+  (cytosol)
   Genes: A1YE_RS07865 or WP_000582992.1 or WP_000086716.1